Cardiolipin Biosynthesis CL(18:1(11Z)/18:1(11Z)/22:6(4Z,7Z,10Z,13Z,16Z,19Z)/22:5(4Z,7Z,10Z,13Z,16Z)) (SMP0078801, PW079817)

Organism: Bos taurus
Category: Metabolic

Description
Cardiolipin (CL) is an important component of the inner mitochondrial membrane where it constitutes about 20% of the total lipid composition. It is essential for the optimal function of numerous enzymes that are involved in mitochondrial energy metabolism. (Wikipedia) Cardiolipin biosynthesis occurs mainly in the mitochondria, but there also exists an alternative synthesis route for CDP-diacylglycerol that takes place in the endoplasmic reticulum. This second route may supplement this pathway. All membrane-localized enzymes are coloured dark green in the image. First, dihydroxyacetone phosphate (or glycerone phosphate) from glycolysis is used by the cytosolic enzyme glycerol-3-phosphate dehydrogenase [NAD(+)] to synthesize sn-glycerol 3-phosphate. Second, the mitochondrial outer membrane enzyme glycerol-3-phosphate acyltransferase esterifies an acyl-group to the sn-1 position of sn-glycerol 3-phosphate to form 1-acyl-sn-glycerol 3-phosphate (lysophosphatidic acid or LPA). Third, the enzyme 1-acyl-sn-glycerol-3-phosphate acyltransferase converts LPA into phosphatidic acid (PA or 1,2-diacyl-sn-glycerol 3-phosphate) by esterifying an acyl-group to the sn-2 position of the glycerol backbone. PA is then transferred to the inner mitochondrial membrane to continue cardiolipin synthesis. Fourth, magnesium-dependent phosphatidate cytidylyltransferase catalyzes the conversion of PA into CDP-diacylglycerol. Fifth, CDP-diacylglycerol--glycerol-3-phosphate 3-phosphatidyltransferase synthesizes phosphatidylglycerophosphate (PGP). Sixth, phosphatidylglycerophosphatase and protein-tyrosine phosphatase dephosphorylates PGP to form phosphatidylglycerol (PG). Last, cardiolipin synthase catalyzes the synthesis of cardiolipin by transferring a phosphatidyl group from a second CDP-diacylglycerol to PG. It requires a divalent metal cation cofactor.

Proteins
Glycerol-3-phosphate dehydrogenase [NAD(+)], cytoplasmic (GPD1, Q5EA88); Phosphatidate cytidylyltransferase 2 (CDS2, A0JNC1); Dihydroxyacetone phosphate acyltransferase (GNPAT, A4IF87); CDP-diacylglycerol--glycerol-3-phosphate 3-phosphatidyltransferase, mitochondrial (PGS1, Q2KJ28); CRLS1 protein (CRLS1, A5PJS7); Protein tyrosine phosphatase, mitochondrial 1 (PTPMT1, Q2NKZ7); 1-acyl-sn-glycerol-3-phosphate acyltransferase delta (AGPAT4, Q5E9R2)

Metabolites
CDP-DG(18:1(11Z)/18:1(11Z)); CDP-DG(22:6(4Z,7Z,10Z,13Z,16Z,19Z)/22:5(4Z,7Z,10Z,13Z,16Z)); CL(18:1(11Z)/18:1(11Z)/22:6(4Z,7Z,10Z,13Z,16Z,19Z)/22:5(4Z,7Z,10Z,13Z,16Z)); Coenzyme A; Cytidine monophosphate; Cytidine triphosphate; Dihydroxyacetone phosphate; Glycerol 3-phosphate; Hydrogen Ion; LPA(18:1(11Z)/0:0); NAD; NADH; PA(18:1(11Z)/18:1(11Z)); PG(18:1(11Z)/18:1(11Z)); PGP(18:1(11Z)/18:1(11Z)); Phosphate; Pyrophosphate; Water; cis-Vaccenoyl-CoA

Steps
1. NADH + Dihydroxyacetone phosphate + Hydrogen Ion => NAD + Glycerol 3-phosphate; catalysed by Glycerol-3-phosphate dehydrogenase [NAD(+)], cytoplasmic (GPD1)
2. Glycerol 3-phosphate + cis-Vaccenoyl-CoA => Coenzyme A + LPA(18:1(11Z)/0:0); catalysed by Dihydroxyacetone phosphate acyltransferase (GNPAT)
3. LPA(18:1(11Z)/0:0) + cis-Vaccenoyl-CoA => Coenzyme A + PA(18:1(11Z)/18:1(11Z)); catalysed by 1-acyl-sn-glycerol-3-phosphate acyltransferase delta (AGPAT4)
4. Transport: PA(18:1(11Z)/18:1(11Z)) [Mitochondrial Outer Membrane] => PA(18:1(11Z)/18:1(11Z)) [Mitochondrial Inner Membrane]
5. Cytidine triphosphate + PA(18:1(11Z)/18:1(11Z)) => Pyrophosphate + CDP-DG(18:1(11Z)/18:1(11Z)); catalysed by Phosphatidate cytidylyltransferase 2 (CDS2); EC 2.7.7.41
6. CDP-DG(18:1(11Z)/18:1(11Z)) + Glycerol 3-phosphate => Cytidine monophosphate + PGP(18:1(11Z)/18:1(11Z)); catalysed by CDP-diacylglycerol--glycerol-3-phosphate 3-phosphatidyltransferase, mitochondrial (PGS1); EC 2.7.8.5
7. Water + PGP(18:1(11Z)/18:1(11Z)) => Phosphate + PG(18:1(11Z)/18:1(11Z)); catalysed by Protein tyrosine phosphatase, mitochondrial 1 (PTPMT1)
8. CDP-DG(22:6(4Z,7Z,10Z,13Z,16Z,19Z)/22:5(4Z,7Z,10Z,13Z,16Z)) + PG(18:1(11Z)/18:1(11Z)) => Cytidine monophosphate + CL(18:1(11Z)/18:1(11Z)/22:6(4Z,7Z,10Z,13Z,16Z,19Z)/22:5(4Z,7Z,10Z,13Z,16Z)); catalysed by CRLS1 protein (CRLS1)

Linked pathways
Glycolysis via Dihydroxyacetone phosphate